Cardiolipin Biosynthesis CL(20:4(5Z,8Z,11Z,14Z)/20:4(5Z,8Z,11Z,14Z)/22:5(7Z,10Z,13Z,16Z,19Z)/18:2(9Z,12Z)) (SMP0029722, PW030599)

Organism: Homo sapiens
Category: Metabolic

Description:
Cardiolipin (CL) is an important component of the inner mitochondrial membrane where it constitutes about 20% of the total lipid composition. It is essential for the optimal function of numerous enzymes that are involved in mitochondrial energy metabolism. (Wikipedia) Cardiolipin biosynthesis occurs mainly in the mitochondria, but there also exists an alternative synthesis route for CDP-diacylglycerol that takes place in the endoplasmic reticulum. This second route may supplement this pathway. All membrane-localized enzymes are coloured dark green in the image. First, dihydroxyacetone phosphate (or glycerone phosphate) from glycolysis is used by the cytosolic enzyme glycerol-3-phosphate dehydrogenase [NAD(+)] to synthesize sn-glycerol 3-phosphate. Second, the mitochondrial outer membrane enzyme glycerol-3-phosphate acyltransferase esterifies an acyl-group to the sn-1 position of sn-glycerol 3-phosphate to form 1-acyl-sn-glycerol 3-phosphate (lysophosphatidic acid or LPA). Third, the enzyme 1-acyl-sn-glycerol-3-phosphate acyltransferase converts LPA into phosphatidic acid (PA or 1,2-diacyl-sn-glycerol 3-phosphate) by esterifying an acyl-group to the sn-2 position of the glycerol backbone. PA is then transferred to the inner mitochondrial membrane to continue cardiolipin synthesis. Fourth, magnesium-dependent phosphatidate cytidylyltransferase catalyzes the conversion of PA into CDP-diacylglycerol. Fifth, CDP-diacylglycerol--glycerol-3-phosphate 3-phosphatidyltransferase synthesizes phosphatidylglycerophosphate (PGP). Sixth, phosphatidylglycerophosphatase and protein-tyrosine phosphatase dephosphorylates PGP to form phosphatidylglycerol (PG). Last, cardiolipin synthase catalyzes the synthesis of cardiolipin by transferring a phosphatidyl group from a second CDP-diacylglycerol to PG. It requires a divalent metal cation cofactor.

Reactions:
1. NADH + Dihydroxyacetone phosphate + Hydrogen Ion => NAD + Glycerol 3-phosphate; enzyme: Glycerol-3-phosphate dehydrogenase [NAD(+)], cytoplasmic (GPD1)
2. Arachidonyl-CoA + Glycerol 3-phosphate => Coenzyme A + LPA(20:4(5Z,8Z,11Z,14Z)/0:0); enzyme: Glycerol-3-phosphate acyltransferase 1, mitochondrial (GPAM)
3. LPA(20:4(5Z,8Z,11Z,14Z)/0:0) + Arachidonyl-CoA => Coenzyme A + PA(20:4(5Z,8Z,11Z,14Z)/20:4(5Z,8Z,11Z,14Z)); enzyme: 1-acyl-sn-glycerol-3-phosphate acyltransferase epsilon (AGPAT5)
4. Cytidine triphosphate + PA(20:4(5Z,8Z,11Z,14Z)/20:4(5Z,8Z,11Z,14Z)) => Pyrophosphate + CDP-DG(20:4(5Z,8Z,11Z,14Z)/20:4(5Z,8Z,11Z,14Z)); enzyme: Phosphatidate cytidylyltransferase 2 (CDS2); EC 2.7.7.41
5. CDP-DG(20:4(5Z,8Z,11Z,14Z)/20:4(5Z,8Z,11Z,14Z)) + Glycerol 3-phosphate => Cytidine monophosphate + PGP(20:4(5Z,8Z,11Z,14Z)/20:4(5Z,8Z,11Z,14Z)); enzyme: CDP-diacylglycerol--glycerol-3-phosphate 3-phosphatidyltransferase, mitochondrial (PGS1); EC 2.7.8.5
6. Water + PGP(20:4(5Z,8Z,11Z,14Z)/20:4(5Z,8Z,11Z,14Z)) => Phosphate + PG(20:4(5Z,8Z,11Z,14Z)/20:4(5Z,8Z,11Z,14Z)); enzyme: Phosphatidylglycerophosphatase and protein-tyrosine phosphatase 1 (PTPMT1)
7. CDP-DG(22:5(7Z,10Z,13Z,16Z,19Z)/18:2(9Z,12Z)) + PG(20:4(5Z,8Z,11Z,14Z)/20:4(5Z,8Z,11Z,14Z)) => Cytidine monophosphate + CL(20:4(5Z,8Z,11Z,14Z)/20:4(5Z,8Z,11Z,14Z)/22:5(7Z,10Z,13Z,16Z,19Z)/18:2(9Z,12Z)); enzyme: Cardiolipin synthase (CRLS1)

Linked pathways:
Glycolysis via Dihydroxyacetone phosphate

Proteins:
Phosphatidate cytidylyltransferase 2 (CDS2, O95674); Cardiolipin synthase (CRLS1, Q9UJA2); CDP-diacylglycerol--glycerol-3-phosphate 3-phosphatidyltransferase, mitochondrial (PGS1, Q32NB8); Glycerol-3-phosphate acyltransferase 1, mitochondrial (GPAM, Q9HCL2); Glycerol-3-phosphate dehydrogenase [NAD(+)], cytoplasmic (GPD1, P21695); Phosphatidylglycerophosphatase and protein-tyrosine phosphatase 1 (PTPMT1, Q8WUK0); 1-acyl-sn-glycerol-3-phosphate acyltransferase epsilon (AGPAT5, Q9NUQ2)

Metabolites:
Arachidonyl-CoA; CDP-DG(20:4(5Z,8Z,11Z,14Z)/20:4(5Z,8Z,11Z,14Z)); CDP-DG(22:5(7Z,10Z,13Z,16Z,19Z)/18:2(9Z,12Z)); CL(20:4(5Z,8Z,11Z,14Z)/20:4(5Z,8Z,11Z,14Z)/22:5(7Z,10Z,13Z,16Z,19Z)/18:2(9Z,12Z)); Coenzyme A; Cytidine monophosphate; Cytidine triphosphate; Dihydroxyacetone phosphate; Glycerol 3-phosphate; Hydrogen Ion; LPA(20:4(5Z,8Z,11Z,14Z)/0:0); NAD; NADH; PA(20:4(5Z,8Z,11Z,14Z)/20:4(5Z,8Z,11Z,14Z)); PG(20:4(5Z,8Z,11Z,14Z)/20:4(5Z,8Z,11Z,14Z)); PGP(20:4(5Z,8Z,11Z,14Z)/20:4(5Z,8Z,11Z,14Z)); Phosphate; Pyrophosphate; Water

References:
PMID 16678169, PMID 21173190, PMID 22409430, PMID 18238778, PMID 16460752, PMID 24549054, PMID 7772607, PMID 14702039, PMID 17974005